C_difficile_630 (cumbof/muODE): oleate biosynthesis IV (anaerobic)
Organism: an organism or community that the file does not name
75 reactions and 7 genes.

reaction | equation | compartment | EC | gene rule | PMID
Dodecanoyl-[acyl-carrier protein]:malonyl-CoA C-acyltransferase(decarboxylating, oxoacyl- and enoyl-reducing) | H+ + NADH + (2E)-Dodecenoyl-[acp] → NAD + Dodecanoyl-ACP | cytosol | 1.3.1.9 | NC_009089_1_1212 or NC_009089_1_2950 or NC_009089_1_815 | -
dodecanoyl-[acyl-carrier-protein]:malonyl-[acyl-carrier-protein] C-acyltransferase (decarboxylating) | H+ + Dodecanoyl-ACP + Malonyl-acyl-carrierprotein- → CO2 + 3-oxotetradecanoyl-acp + ACP | cytosol | 2.3.1.180 | NC_009089_1_1211 or NC_009089_1_1214 or NC_009089_1_1216 or NC_009089_1_2950 or NC_009089_1_815 | -
(3R)-3-Hydroxytetradecanoyl-[acyl-carrier-protein]:NADP+ oxidoreductase | NADP + HMA ⇌ H+ + NADPH + 3-oxotetradecanoyl-acp | cytosol | 1.1.1.100 | NC_009089_1_1214 or NC_009089_1_2950 or NC_009089_1_815 | -
(3R)-3-Hydroxybutanoyl-[acyl-carrier-protein] hydro-lyase | (R)-3-Hydroxybutanoyl-[acyl-carrier protein] → H2O + But-2-enoyl-[acyl-carrier protein] | cytosol | 4.2.1.59 | NC_009089_1_138 | -
Butyryl-[acyl-carrier protein]:malonyl-CoA C-acyltransferase(decarboxylating, oxoacyl- and enoyl-reducing) | H+ + NADH + But-2-enoyl-[acyl-carrier protein] → NAD + Butyryl-ACP | cytosol | 1.3.1.9 | NC_009089_1_1212 or NC_009089_1_2950 or NC_009089_1_815 | -
butyryl-[acyl-carrier protein]:malonyl-[acyl-carrier-protein] C-acyltransferase (decarboxylating) | H+ + Butyryl-ACP + Malonyl-acyl-carrierprotein- → CO2 + 3-Oxohexanoyl-[acp] + ACP | cytosol | 2.3.1.180 | NC_009089_1_1211 or NC_009089_1_1214 or NC_009089_1_1216 or NC_009089_1_2950 or NC_009089_1_815 | -
(3R)-3-Hydroxyhexanoyl-[acyl-carrier-protein]:NADP+ oxidoreductase | NADP + D-3-Hydroxyhexanoyl-[acp] ⇌ H+ + NADPH + 3-Oxohexanoyl-[acp] | cytosol | 1.1.1.100 | NC_009089_1_1214 or NC_009089_1_2950 or NC_009089_1_815 | -
3-hydroxyacyl-[acyl-carrier-protein] dehydratase (n-C4:0) | (R)-3-Hydroxyacyl-[acyl-carrier protein] ⇌ H2O + But-2-enoyl-[acyl-carrier protein] | cytosol | 4.2.1.59 | NC_009089_1_138 | -
(3R)-3-Hydroxybutanoyl-[acyl-carrier-protein] hydro-lyase | D-3-Hydroxyhexanoyl-[acp] ⇌ H2O + (2E)-Hexenoyl-[acp] | cytosol | 4.2.1.59 | NC_009089_1_1214 or NC_009089_1_138 or NC_009089_1_2950 or NC_009089_1_815 | -
Hexanoyl-[acyl-carrier protein]:malonyl-CoA C-acyltransferase(decarboxylating, oxoacyl- and enoyl-reducing) | H+ + NADH + (2E)-Hexenoyl-[acp] → NAD + Hexanoyl-ACP | cytosol | 1.3.1.9 | NC_009089_1_1212 or NC_009089_1_2950 or NC_009089_1_815 | -
hexanoyl-[acyl-carrier protein]:malonyl-[acyl-carrier-protein] C-acyltransferase (decarboxylating) | H+ + Hexanoyl-ACP + Malonyl-acyl-carrierprotein- → CO2 + 3-oxooctanoyl-acp + ACP | cytosol | 2.3.1.180 | NC_009089_1_1211 or NC_009089_1_1214 or NC_009089_1_1216 or NC_009089_1_2950 or NC_009089_1_815 | -
(3R)-3-Hydroxyoctanoyl-[acyl-carrier-protein]:NADP+ oxidoreductase | NADP + (R)-3-Hydroxyoctanoyl-[acyl-carrier protein] ⇌ H+ + NADPH + 3-oxooctanoyl-acp | cytosol | 1.1.1.100 | NC_009089_1_1214 or NC_009089_1_2950 or NC_009089_1_815 | -
(3R)-3-Hydroxypalmitoyl-[acyl-carrier-protein] hydro-lyase | R-3-hydroxypalmitoyl-acyl-carrierprotein- ⇌ H2O + (2E)-Hexadecenoyl-[acp] | cytosol | 4.2.1.59 | NC_009089_1_1214 or NC_009089_1_138 or NC_009089_1_2950 or NC_009089_1_815 | -
Hexadecanoyl-[acyl-carrier protein]:malonyl-CoA C-acyltransferase(decarboxylating, oxoacyl- and enoyl-reducing) | H+ + NADH + (2E)-Hexadecenoyl-[acp] → NAD + hexadecanoyl-acp | cytosol | 1.3.1.9 | NC_009089_1_1212 or NC_009089_1_2950 or NC_009089_1_815 | -
trans hexadecenoyl-[acp] reductase | H+ + NADH + (2E)-Hexadecenoyl-[acp] → NAD + Palmitoyl-ACP | cytosol | 1.3.1.9 | NC_009089_1_1212 | -
3-oxoacyl-[acyl-carrier-protein] synthase (n-C18:0) | H+ + Malonyl-acyl-carrierprotein- + Palmitoyl-ACP → CO2 + ACP + 3-Oxooctadecanoyl-[acyl-carrier protein] | cytosol | 2.3.1.179, 2.3.1.41 | NC_009089_1_1216 | -
3-oxoacyl-[acyl-carrier-protein] reductase (n-C18:0) | H+ + NADPH + 3-Oxooctadecanoyl-[acyl-carrier protein] ⇌ NADP + R-3-Hydroxyoctadecanoyl-acyl-carrierprotein- | cytosol | 1.1.1.100 | NC_009089_1_1214 | -
3-hydroxyacyl-[acyl-carrier-protein] dehydratase (n-C18:0) | R-3-Hydroxyoctadecanoyl-acyl-carrierprotein- → H2O + trans-octadec-2-enoyl-[acyl-carrier protein] | cytosol | 4.2.1.59 | NC_009089_1_138 | -
(3R)-3-Hydroxybutanoyl-[acyl-carrier-protein] hydro-lyase | (R)-3-Hydroxyoctanoyl-[acyl-carrier protein] → H2O + (2E)-Octenoyl-[acp] | cytosol | 4.2.1.59 | NC_009089_1_1214 or NC_009089_1_138 or NC_009089_1_2950 or NC_009089_1_815 | -
Octanoyl-[acyl-carrier protein]:malonyl-CoA C-acyltransferase(decarboxylating, oxoacyl- and enoyl-reducing) | H+ + NADH + (2E)-Octenoyl-[acp] → NAD + Octanoyl-ACP | cytosol | 1.3.1.9 | NC_009089_1_1212 or NC_009089_1_2950 or NC_009089_1_815 | -
Octanoyl-[acyl-carrier protein]:malonyl-[acyl-carrier-protein] C-acyltransferase (decarboxylating) | H+ + Octanoyl-ACP + Malonyl-acyl-carrierprotein- → CO2 + 3-oxodecanoyl-acp + ACP | cytosol | 2.3.1.180 | NC_009089_1_1211 or NC_009089_1_1214 or NC_009089_1_1216 or NC_009089_1_2950 or NC_009089_1_815 | -
(3R)-3-Hydroxydecanoyl-[acyl-carrier-protein]:NADP+ oxidoreductase | H+ + NADPH + 3-oxodecanoyl-acp → NADP + (R)-3-Hydroxydecanoyl-[acyl-carrier protein] | cytosol | 1.1.1.100 | NC_009089_1_1214 or NC_009089_1_2950 or NC_009089_1_815 | -
(3R)-3-Hydroxybutanoyl-[acyl-carrier-protein] hydro-lyase | (R)-3-Hydroxydecanoyl-[acyl-carrier protein] ⇌ H2O + (2E)-Decenoyl-[acp] | cytosol | 4.2.1.59 | NC_009089_1_1214 or NC_009089_1_138 or NC_009089_1_2950 or NC_009089_1_815 | -
Decanoyl-[acyl-carrier protein]:malonyl-CoA C-acyltransferase(decarboxylating, oxoacyl- and enoyl-reducing) | H+ + NADH + (2E)-Decenoyl-[acp] → NAD + Decanoyl-ACP | cytosol | 1.3.1.9 | NC_009089_1_1212 or NC_009089_1_2950 or NC_009089_1_815 | -
Decanoyl-[acyl-carrier protein]:malonyl-[acyl-carrier-protein] C-acyltransferase (decarboxylating) | H+ + Decanoyl-ACP + Malonyl-acyl-carrierprotein- → CO2 + 3-oxododecanoyl-acp + ACP | cytosol | 2.3.1.180 | NC_009089_1_1211 or NC_009089_1_1214 or NC_009089_1_1216 or NC_009089_1_2950 or NC_009089_1_815 | -
(3R)-3-Hydroxydodecanoyl-[acyl-carrier-protein]:NADP+ oxidoreductase | NADP + D-3-Hydroxydodecanoyl-[acp] ⇌ H+ + NADPH + 3-oxododecanoyl-acp | cytosol | 1.1.1.100 | NC_009089_1_1214 or NC_009089_1_2950 or NC_009089_1_815 | -
(3R)-3-Hydroxypalmitoyl-[acyl-carrier-protein] hydro-lyase | HMA ⇌ H2O + (2E)-Tetradecenoyl-[acp] | cytosol | 4.2.1.59 | NC_009089_1_1214 or NC_009089_1_138 or NC_009089_1_2950 or NC_009089_1_815 | -
Tetradecanoyl-[acyl-carrier protein]:malonyl-CoA C-acyltransferase(decarboxylating, oxoacyl- and enoyl-reducing) | H+ + NADH + (2E)-Tetradecenoyl-[acp] → NAD + Myristoyl-ACP | cytosol | 1.3.1.9 | NC_009089_1_1212 or NC_009089_1_2950 or NC_009089_1_815 | -
Tetradecanoyl-[acyl-carrier protein]:malonyl-[acyl-carrier-protein] C-acyltransferase (decarboxylating) | H+ + Myristoyl-ACP + Malonyl-acyl-carrierprotein- → CO2 + 3-oxohexadecanoyl-acp + ACP | cytosol | 2.3.1.180 | NC_009089_1_1211 or NC_009089_1_1214 or NC_009089_1_1216 or NC_009089_1_2950 or NC_009089_1_815 | -
(3R)-3-Hydroxypalmitoyl-[acyl-carrier-protein]:NADP+ oxidoreductase | NADP + R-3-hydroxypalmitoyl-acyl-carrierprotein- ⇌ H+ + NADPH + 3-oxohexadecanoyl-acp | cytosol | 1.1.1.100 | NC_009089_1_1214 or NC_009089_1_2950 or NC_009089_1_815 | -
(3R)-3-Hydroxybutanoyl-[acyl-carrier protein]:NADP+ oxidoreductase | NADP + (R)-3-Hydroxybutanoyl-[acyl-carrier protein] ⇌ H+ + NADPH + Acetoacetyl-ACP | cytosol | 1.1.1.100 | NC_009089_1_1214 or NC_009089_1_2950 or NC_009089_1_815 | -
Acyl-[acyl-carrier-protein]:malonyl-[acyl-carrier-protein] C-acyltransferase (decarboxylating) | H+ + Malonyl-acyl-carrierprotein- + Acetyl-ACP → CO2 + Acetoacetyl-ACP + ACP | cytosol | 2.3.1.180 | NC_009089_1_1211 or NC_009089_1_1214 or NC_009089_1_1216 or NC_009089_1_2950 or NC_009089_1_815 | -
4-methyl-3-oxo-hexanoyl-ACP:NADP+ oxidoreductase | H+ + NADPH + 4-methyl-3-oxo-hexanoyl-ACP ⇌ NADP + 4-methyl-3-hydroxy-hexanoyl-ACP | cytosol | 1.1.1.100 | NC_009089_1_1214 | -
6-methyl-3-oxo-octanoyl-ACP:NADP+ oxidoreductase | H+ + NADPH + 6-methyl-3-oxo-octanoyl-ACP ⇌ NADP + 6-methyl-3-hydroxy-octanoyl-ACP | cytosol | 1.1.1.100 | NC_009089_1_1214 | -
8-methyl-3-oxo-decanoyl-ACP:NADP+ oxidoreductase | H+ + NADPH + 8-methyl-3-oxo-decanoyl-ACP ⇌ NADP + 8-methyl-3-hydroxy-decanoyl-ACP | cytosol | 1.1.1.100 | NC_009089_1_1214 | -
10-methyl-3-oxo-dodecanoyl-ACP:NADP+ oxidoreductase | H+ + NADPH + 10-methyl-3-oxo-dodecanoyl-ACP ⇌ NADP + 10-methyl-3-hydroxy-dodecanoyl-ACP | cytosol | 1.1.1.100 | NC_009089_1_1214 | -
12-methyl-3-oxo-tetra-decanoyl-ACP:NADP+ oxidoreductase | H+ + NADPH + 12-methyl-3-oxo-tetra-decanoyl-ACP ⇌ NADP + 12-methyl-3-hydroxy-tetra-decanoyl-ACP | cytosol | 1.1.1.100 | NC_009089_1_1214 | -
14-methyl-3-oxo-hexa-decanoyl-ACP:NADP+ oxidoreductase | H+ + NADPH + 14-methyl-3-oxo-hexa-decanoyl-ACP ⇌ NADP + 14-methyl-3-hydroxy-hexa-decanoyl-ACP | cytosol | 1.1.1.100 | NC_009089_1_1214 | -
5-methyl-3-oxo-hexanoyl-ACP:NADP+ oxidoreductase | H+ + NADPH + 5-methyl-3-oxo-hexanoyl-ACP ⇌ NADP + 5-methyl-3-hydroxy-hexanoyl-ACP | cytosol | 1.1.1.100 | NC_009089_1_1214 | -
7-methyl-3-oxo-octanoyl-ACP:NADP+ oxidoreductase | H+ + NADPH + 7-methyl-3-oxo-octanoyl-ACP ⇌ NADP + 7-methyl-3-hydroxy-octanoyl-ACP | cytosol | 1.1.1.100 | NC_009089_1_1214 | -
9-methyl-3-oxo-decanoyl-ACP:NADP+ oxidoreductase | H+ + NADPH + 9-methyl-3-oxo-decanoyl-ACP ⇌ NADP + 9-methyl-3-hydroxy-decanoyl-ACP | cytosol | 1.1.1.100 | NC_009089_1_1214 | -
11-methyl-3-oxo-dodecanoyl-ACP:NADP+ oxidoreductase | H+ + NADPH + 11-methyl-3-oxo-dodecanoyl-ACP ⇌ NADP + 11-methyl-3-hydroxy-dodecanoyl-ACP | cytosol | 1.1.1.100 | NC_009089_1_1214 | -
13-methyl-3-oxo-tetra-decanoyl-ACP:NADP+ oxidoreductase | H+ + NADPH + 13-methyl-3-oxo-tetra-decanoyl-ACP ⇌ NADP + 13-methyl-3-hydroxy-tetra-decanoyl-ACP | cytosol | 1.1.1.100 | NC_009089_1_1214 | -
15-methyl-3-oxo-hexa-decanoyl-ACP:NADP+ oxidoreductase | H+ + NADPH + 15-methyl-3-oxo-hexa-decanoyl-ACP ⇌ NADP + 15-methyl-3-hydroxy-hexa-decanoyl-ACP | cytosol | 1.1.1.100 | NC_009089_1_1214 | -
4-methyl-3-oxo-pentanoyl-ACP:NADP+ oxidoreductase | H+ + NADPH + 4-methyl-3-oxo-pentanoyl-ACP ⇌ NADP + 4-methyl-3-hydroxy-pentanoyl-ACP | cytosol | 1.1.1.100 | NC_009089_1_1214 | -
6-methyl-3-oxo-heptanoyl-ACP:NADP+ oxidoreductase | H+ + NADPH + 6-methyl-3-oxo-heptanoyl-ACP ⇌ NADP + 6-methyl-3-hydroxy-heptanoyl-ACP | cytosol | 1.1.1.100 | NC_009089_1_1214 | -
8-methyl-3-oxo-nonanoyl-ACP:NADP+ oxidoreductase | H+ + NADPH + 8-methyl-3-oxo-nonanoyl-ACP ⇌ NADP + 8-methyl-3-hydroxy-nonanoyl-ACP | cytosol | 1.1.1.100 | NC_009089_1_1214 | -
10-methyl-3-oxo-undecanoyl-ACP:NADP+ oxidoreductase | H+ + NADPH + 10-methyl-3-oxo-undecanoyl-ACP ⇌ NADP + 10-methyl-3-hydroxy-undecanoyl-ACP | cytosol | 1.1.1.100 | NC_009089_1_1214 | -
12-methyl-3-oxo-tridecanoyl-ACP:NADP+ oxidoreductase | H+ + NADPH + 12-methyl-3-oxo-tridecanoyl-ACP ⇌ NADP + 12-methyl-3-hydroxy-tridecanoyl-ACP | cytosol | 1.1.1.100 | NC_009089_1_1214 | -
14-methyl-3-oxo-pentadecanoyl-ACP:NADP+ oxidoreductase | H+ + NADPH + 14-methyl-3-oxo-pentadecanoyl-ACP ⇌ NADP + 14-methyl-3-hydroxy-pentadecanoyl-ACP | cytosol | 1.1.1.100 | NC_009089_1_1214 | -
3-Hydroxyoctodecanoyl-ACP:NADP+ oxidoreductase | H+ + NADPH + 3-Oxooctodecanoyl-ACP ⇌ NADP + 3-Hydroxyoctodecanoyl-ACP | cytosol | 1.1.1.100 | NC_009089_1_1214 | -
acyl-[acyl-carrier-protein]:NAD+ oxidoreductase | H+ + NADH + trans-2,3-Dehydroacyl-[acyl-carrier protein] → NAD + Acyl-[acyl-carrier protein] | cytosol | 1.3.1.9 | NC_009089_1_1212 | -
(3R)-3-Hydroxypalmitoyl-[acyl-carrier protein] hydro-lyase | R-3-hydroxypalmitoyl-acyl-carrierprotein- ⇌ H2O + 2-Hexadecenoyl-[acyl-carrier protein] | cytosol | 4.2.1.59 | NC_009089_1_138 | -
rxn07579 | H+ + NADH + (2E)-Octadecenoyl-[acp] → NAD + Stearoyl-[acyl-carrier protein] | cytosol | 1.3.1.9 | NC_009089_1_1212 | -
3-oxoacyl-[acyl-carrier-protein] synthase (n-C12:1) | H+ + Malonyl-acyl-carrierprotein- + cis-dec-3-enoyl-[acyl-carrier protein] → CO2 + ACP + 3-oxo-cis-dodec-5-enoyl-[acyl-carrier protein] | cytosol | 2.3.1.179, 2.3.1.41 | NC_009089_1_1216 | -
3-oxoacyl-[acyl-carrier-protein] reductase (n-C12:1) | H+ + NADPH + 3-oxo-cis-dodec-5-enoyl-[acyl-carrier protein] ⇌ NADP + (R)-3-hydroxy-cis-dodec-5-enoyl-[acyl-carrier protein] | cytosol | 1.1.1.100 | NC_009089_1_1214 | -
3-hydroxyacyl-[acyl-carrier-protein] dehydratase (n-C12:1) | (R)-3-hydroxy-cis-dodec-5-enoyl-[acyl-carrier protein] → H2O + trans-3-cis-5-dodecenoyl-[acyl-carrier protein] | cytosol | 4.2.1.59 | NC_009089_1_138 | -
enoyl-[acyl-carrier-protein] reductase (NADH) (n-C12:1) | H+ + NADH + trans-3-cis-5-dodecenoyl-[acyl-carrier protein] ⇌ NAD + cis-dodec-5-enoyl-[acyl-carrier protein] | cytosol | 1.3.1.9 | NC_009089_1_1212 | -
3-oxoacyl-[acyl-carrier-protein] synthase (n-C14:1) | H+ + Malonyl-acyl-carrierprotein- + cis-dodec-5-enoyl-[acyl-carrier protein] → CO2 + ACP + 3-oxo-cis-myristol-7-eoyl-[acyl-carrier protein] | cytosol | 2.3.1.179, 2.3.1.41 | NC_009089_1_1216 | -
3-oxoacyl-[acyl-carrier-protein] reductase (n-C14:1) | H+ + NADPH + 3-oxo-cis-myristol-7-eoyl-[acyl-carrier protein] ⇌ NADP + (R)-3-hydroxy-cis-myristol-7-eoyl-[acyl-carrier protein] | cytosol | 1.1.1.100 | NC_009089_1_1214 | -
3-hydroxyacyl-[acyl-carrier-protein] dehydratase (n-C14:1) | (R)-3-hydroxy-cis-myristol-7-eoyl-[acyl-carrier protein] → H2O + trans-3-cis-7-myristoleoyl-[acyl-carrier protein] | cytosol | 4.2.1.59 | NC_009089_1_138 | -
enoyl-[acyl-carrier-protein] reductase (NADH) (n-C14:1) | H+ + NADH + trans-3-cis-7-myristoleoyl-[acyl-carrier protein] ⇌ NAD + Tetradecenoyl-ACP | cytosol | 1.3.1.9 | NC_009089_1_1212 | -
3-oxoacyl-[acyl-carrier-protein] synthase (n-C16:1) | H+ + Malonyl-acyl-carrierprotein- + Tetradecenoyl-ACP → CO2 + ACP + 3-oxo-cis-palm-9-eoyl-[acyl-carrier protein] | cytosol | 2.3.1.179, 2.3.1.41 | NC_009089_1_1216 | -
3-oxoacyl-[acyl-carrier-protein] reductase (n-C16:1) | H+ + NADPH + 3-oxo-cis-palm-9-eoyl-[acyl-carrier protein] ⇌ NADP + (R)-3-hydroxy-cis-palm-9-eoyl-[acyl-carrier protein] | cytosol | 1.1.1.100 | NC_009089_1_1214 | -
3-hydroxyacyl-[acyl-carrier-protein] dehydratase (n-C16:1) | (R)-3-hydroxy-cis-palm-9-eoyl-[acyl-carrier protein] → H2O + trans-3-cis-9-palmitoleoyl-[acyl-carrier protein] | cytosol | 4.2.1.59 | NC_009089_1_138 | -
enoyl-[acyl-carrier-protein] reductase (NADH) (n-C16:1) | H+ + NADH + trans-3-cis-9-palmitoleoyl-[acyl-carrier protein] ⇌ NAD + Hexadecenoyl-ACP | cytosol | 1.3.1.9 | NC_009089_1_1212 | -
3-oxoacyl-[acyl-carrier-protein] synthase (n-C18:1) | H+ + Malonyl-acyl-carrierprotein- + Hexadecenoyl-ACP → CO2 + ACP + 3-oxo-cis-vacc-11-enoyl-[acyl-carrier protein] | cytosol | 2.3.1.179, 2.3.1.41 | NC_009089_1_1216 | -
3-oxoacyl-[acyl-carrier-protein] reductase (n-C18:1) | H+ + NADPH + 3-oxo-cis-vacc-11-enoyl-[acyl-carrier protein] ⇌ NADP + (R)-3-hydroxy-cis-vacc-11-enoyl-[acyl-carrier protein] | cytosol | 1.1.1.100 | NC_009089_1_1214 | -
3-hydroxyacyl-[acyl-carrier-protein] dehydratase (n-C18:1) | (R)-3-hydroxy-cis-vacc-11-enoyl-[acyl-carrier protein] → H2O + trans-3-cis-11-vacceoyl-[acyl-carrier protein] | cytosol | 4.2.1.59 | NC_009089_1_138 | -
enoyl-[acyl-carrier-protein] reductase (NADH) (n-C18:1) | H+ + NADH + trans-3-cis-11-vacceoyl-[acyl-carrier protein] ⇌ NAD + Octadecenoyl-ACP | cytosol | 1.3.1.9 | NC_009089_1_1212 | -
b-ketoacyl synthetase (Iso-C14:0) | 12 H+ + 8 NADPH + 4 Malonyl-acyl-carrierprotein- + Iso-C6:0 ACP → 4 H2O + 4 CO2 + 8 NADP + 4 ACP + Iso-C14:0 ACP | cytosol | 2.3.1.179, 2.3.1.41 | NC_009089_1_1216 | -
b-ketoacyl synthetase (Iso-C15:0) | 12 H+ + 8 NADPH + 4 Malonyl-acyl-carrierprotein- + Iso-C7:0 ACP → 4 H2O + 4 CO2 + 8 NADP + 4 ACP + iso-C15:0 ACP | cytosol | 2.3.1.179, 2.3.1.41 | NC_009089_1_1216 | -
b-ketoacyl synthetase (C15:0) | 15 H+ + 10 NADPH + 5 Malonyl-acyl-carrierprotein- + Fatty Acid (n-C5:0 ACP) → 5 H2O + 5 CO2 + 10 NADP + 5 ACP + pentadecanoyl-ACP (n-C15:0ACP) | cytosol | 2.3.1.179, 2.3.1.41 | NC_009089_1_1216 | -
b-ketoacyl synthetase (Iso-C16:0) | 15 H+ + 10 NADPH + 5 Malonyl-acyl-carrierprotein- + Iso-C6:0 ACP → 5 H2O + 5 CO2 + 10 NADP + 5 ACP + Iso-C16:0 ACP | cytosol | 2.3.1.179, 2.3.1.41 | NC_009089_1_1216 | -
b-ketoacyl synthetase (C17:0) | 18 H+ + 12 NADPH + 6 Malonyl-acyl-carrierprotein- + Fatty Acid (n-C5:0 ACP) → 6 H2O + 6 CO2 + 12 NADP + 6 ACP + heptadecanoyl-ACP (n-C17:0ACP) | cytosol | 2.3.1.179, 2.3.1.41 | NC_009089_1_1216 | -

Genes: NC_009089_1_1212, NC_009089_1_2950, NC_009089_1_815, NC_009089_1_138, NC_009089_1_1214, NC_009089_1_1211, NC_009089_1_1216